Gemmata_massiliana (AuReMe/HoloInteract): queuosine biosynthesis
Organism: Gemmata massiliana
4 reactions and 4 genes.

- preQ0 + 2 NADPH + 3 H+ → preQ1 + 2 NADP+ in the cytosol. preQ(1) synthase, encoded by SOIL9_RS40805.
- a guanine34 in tRNA + preQ1 → guanine + a 7-aminomethyl-7-deazaguanosine34 in tRNA in the cytosol. tRNA guanosine(34) transglycosylase Tgt, encoded by SOIL9_RS09800.
- S-adenosyl-L-methionine + a 7-aminomethyl-7-deazaguanosine34 in tRNA → an epoxyqueuosine34 in tRNA + adenine + L-methionine + H+ in the cytosol. tRNA preQ1(34) S-adenosylmethionine ribosyltransferase-isomerase QueA, encoded by SOIL9_RS00390.
- an epoxyqueuosine34 in tRNA + a reduced two electron carrier → a queuosine34 in tRNA + an oxidized electron carrier + H2O in the cytosol. tRNA epoxyqueuosine(34) reductase QueG, encoded by SOIL9_RS43310.